Cholesterol metabolism in Escherichia coli KTE211
Subsystem of AGORA2 Escherichia coli KTE211, a genome-scale metabolic model of Escherichia coli KTE211, version 2.01. It holds 5 reactions and 6 genes.

1. Dimethylallyltranstransferase, EC 2.5.1.1
   Dimethylallyl diphosphate + Isopentenyl diphosphate => Geranyl diphosphate + Diphosphate  (cytosol)
   Genes: unknown gene and A15W_RS04565 and unknown gene and (A15W_RS17960 or WP_000347219.1)

2. Geranyltranstransferase, EC 2.5.1.10
   Geranyl diphosphate + Isopentenyl diphosphate => Farnesyl diphosphate + Diphosphate  (cytosol)
   Genes: ((A15W_RS17960 or WP_000347219.1) and unknown gene and A15W_RS04565 and unknown gene) or (WP_000347219.1 or A15W_RS17960)

3. Farnesyltranstransferase, EC 2.5.1.29
   Farnesyl diphosphate + Isopentenyl diphosphate => 2-trans,6-trans,10-trans-geranylgeranyl diphosphate(3-) + Diphosphate  (cytosol)
   Genes: A15W_RS04565

4. Farnesyltranstransferase (Trans, Trans, Cis-Geranylgeranyl Diphosphate-Generating), EC 2.5.1.-
   Farnesyl diphosphate + Isopentenyl diphosphate => Diphosphate + trans,trans,cis-Geranylgeranyl diphosphate  (cytosol)
   Genes: A15W_RS19650

5. Squalene epoxidase (nad[c])
   proton + Nicotinamide adenine dinucleotide - reduced + O2 + squalene => (S)-2,3-epoxysqualene + Water + Nicotinamide adenine dinucleotide  (cytosol)
   Genes: WP_000007273.1 or WP_001340151.1